A KEGG organism pathway
Organism: Escherichia coli UM146 (Prokaryotes > Bacteria > Enterobacteria > Escherichia)
Derived from the reference map by orthology, which does not show that the pathway is active here.

Reaction sequence 1
1. D-Glucuronate <=> D-Fructuronate (R01482, EC 5.3.1.12). Catalysed by glucuronate isomerase: UM146_00855.
2. D-Fructuronate <=> D-Mannonate. D-Mannonate + NAD+ <=> D-Fructuronate + NADH + H+ (R02454, EC 1.1.1.57). Catalysed by fructuronate reductase: UM146_22300, UM146_09280.
3. D-Mannonate <=> 2-Dehydro-3-deoxy-D-gluconate. D-Mannonate <=> 2-Dehydro-3-deoxy-D-gluconate + H2O (R05606, EC 4.2.1.8). Catalysed by mannonate dehydratase: UM146_22295; mannonate dehydratase: UM146_20060, UM146_09265.
4. 2-Dehydro-3-deoxy-D-gluconate <=> 2-Dehydro-3-deoxy-6-phospho-D-gluconate. ATP + 2-Dehydro-3-deoxy-D-gluconate <=> ADP + 2-Dehydro-3-deoxy-6-phospho-D-gluconate (R01541, EC 2.7.1.45). Catalysed by 2-dehydro-3-deoxygluconokinase: UM146_17785.
5. 2-Dehydro-3-deoxy-6-phospho-D-gluconate <=> Pyruvate + D-Glyceraldehyde 3-phosphate. 2-Dehydro-3-deoxy-6-phospho-D-gluconate <=> D-Glyceraldehyde 3-phosphate + Pyruvate (R05605, EC 4.1.2.14). Catalysed by 2-dehydro-3-deoxyphosphogluconate aldolase / (4S)-4-hydroxy-2-oxoglutarate aldolase: UM146_07905.

Reaction sequence 2
1. D-Galacturonate <=> D-Tagaturonate (R01983, EC 5.3.1.12). Catalysed by glucuronate isomerase: UM146_00855.
2. D-Tagaturonate => D-Altronate. D-Altronate + NAD+ <=> D-Tagaturonate + NADH + H+ (R02555, EC 1.1.1.58). Catalysed by tagaturonate reductase: UM146_09410.
3. D-Altronate => 2-Dehydro-3-deoxy-D-gluconate. D-Altronate <=> 2-Dehydro-3-deoxy-D-gluconate + H2O (R01540, EC 4.2.1.7). Catalysed by altronate hydrolase: UM146_00860.
4. 2-Dehydro-3-deoxy-D-gluconate <=> 2-Dehydro-3-deoxy-6-phospho-D-gluconate. Reaction R01541 (UM146_17785), as in step 4 of reaction sequence 1.
5. 2-Dehydro-3-deoxy-6-phospho-D-gluconate <=> Pyruvate + D-Glyceraldehyde 3-phosphate. Reaction R05605 (UM146_07905), as in step 5 of reaction sequence 1.

Further reactions
* UDP-glucose <=> UDP-glucuronate. UDP-glucose + H2O + 2 NAD+ <=> UDP-glucuronate + 2 NADH + 2 H+ (R00286, EC 1.1.1.22). Catalysed by UDPglucose 6-dehydrogenase: UM146_06655.
* beta-D-Glucuronoside => D-Glucuronate. H2O + beta-D-Glucuronoside <=> D-Glucuronate + Alcohol (R01478, EC 3.2.1.31). Catalysed by beta-glucuronidase: UM146_09070.
* Xylitol <=> D-Xylulose. Xylitol + NAD+ <=> D-Xylulose + NADH + H+ (R01896, EC 1.1.1.14). Catalysed by L-iditol 2-dehydrogenase: UM146_08275.
* D-Xylulose <=> D-Xylulose 5-phosphate. ATP + D-Xylulose <=> ADP + D-Xylulose 5-phosphate (R01639, EC 2.7.1.17). Catalysed by xylulokinase: UM146_17990.
* Pectin => Pectate. Pectin + n H2O <=> n Methanol + Pectate (R02362, EC 3.1.1.11). Catalysed by pectinesterase: UM146_13790.
* D-Glucose 1-phosphate => UDP-glucose. UTP + D-Glucose 1-phosphate <=> Diphosphate + UDP-glucose (R00289, EC 2.7.7.9). Catalysed by UTP--glucose-1-phosphate uridylyltransferase: UM146_06585, UM146_10890.
* L-Gulonate <=> D-Fructuronate. L-Gulonate + NAD+ <=> D-Fructuronate + NADH + H+ (R10848, EC 1.1.1.380). Catalysed by L-gulonate 5-dehydrogenase: UM146_09270.
* 3-Dehydro-L-gulonate <=> (4R,5S)-4,5,6-Trihydroxy-2,3-dioxohexanoate. 3-Dehydro-L-gulonate + NAD+ <=> (4R,5S)-4,5,6-Trihydroxy-2,3-dioxohexanoate + NADH + H+ (R02637, EC 1.1.1.130). Catalysed by 3-dehydro-L-gulonate 2-dehydrogenase: UM146_18045.
* 3-Dehydro-L-gulonate <=> (4R,5S)-4,5,6-Trihydroxy-2,3-dioxohexanoate. 3-Dehydro-L-gulonate + NADP+ <=> (4R,5S)-4,5,6-Trihydroxy-2,3-dioxohexanoate + NADPH + H+ (R02639, EC 1.1.1.130). Catalysed by 3-dehydro-L-gulonate 2-dehydrogenase: UM146_18045.
* 3-Dehydro-L-gulonate => 3-Dehydro-L-gulonate 6-phosphate. 3-Dehydro-L-gulonate + ATP <=> 3-Dehydro-L-gulonate 6-phosphate + ADP (R07127, EC 2.7.1.53). Catalysed by L-xylulokinase: UM146_18080.
* 3-Dehydro-L-gulonate 6-phosphate => L-Xylulose 5-phosphate. 3-Dehydro-L-gulonate 6-phosphate + H+ <=> L-Xylulose 5-phosphate + CO2 (R07125, EC 4.1.1.85). Catalysed by 3-dehydro-L-gulonate-6-phosphate decarboxylase: ulaD (UM146_21220), sgbH (UM146_18085).
* L-Xylulose <=> L-Xylulose 5-phosphate. ATP + L-Xylulose <=> ADP + L-Xylulose 5-phosphate (R01901, EC 2.7.1.53). Catalysed by L-xylulokinase: UM146_18080.
* L-Xylulose <=> L-Xylulose 1-phosphate. ATP + L-Xylulose <=> ADP + L-Xylulose 1-phosphate (R01902, EC 2.7.1.5). Catalysed by rhamnulokinase: rhaB (UM146_19745).
* L-Xylulose 1-phosphate <=> Glycerone phosphate + Glycolaldehyde (R01785, EC 4.1.2.19). Catalysed by rhamnulose-1-phosphate aldolase: UM146_19735.
* D-Xylose <=> D-Xylulose (R01432, EC 5.3.1.5). Catalysed by xylose isomerase: UM146_17995.
* D-Xylulose <=> D-Lyxose (R01898, EC 5.3.1.15). Catalysed by D-lyxose ketol-isomerase: UM146_18435.
* 5-Dehydro-4-deoxy-D-glucuronate <=> (4S)-4,6-Dihydroxy-2,5-dioxohexanoate (R04383, EC 5.3.1.17). Catalysed by 4-deoxy-L-threo-5-hexosulose-uronate ketol-isomerase: UM146_02210.
* 2-Dehydro-3-deoxy-D-gluconate <=> (4S)-4,6-Dihydroxy-2,5-dioxohexanoate. 2-Dehydro-3-deoxy-D-gluconate + NAD+ <=> (4S)-4,6-Dihydroxy-2,5-dioxohexanoate + NADH + H+ (R01542, EC 1.1.1.127). Catalysed by 2-dehydro-3-deoxy-D-gluconate 5-dehydrogenase: UM146_02215.
* D-Ribulose 5-phosphate <=> D-Xylulose 5-phosphate (R01529, EC 5.1.3.1). Catalysed by ribulose-phosphate 3-epimerase: UM146_16985.
* D-Arabinose <=> D-Ribulose (R01577, EC 5.3.1.3). Catalysed by L-fucose/D-arabinose isomerase: fucI (UM146_02555).
* D-Ribulose <=> D-Ribulose 5-phosphate. ATP + D-Ribulose <=> ADP + D-Ribulose 5-phosphate (R01526, EC 2.7.1.16). Catalysed by L-ribulokinase: UM146_23100.
* D-Ribulose => D-Ribulose 1-phosphate. ATP + D-Ribulose <=> ADP + D-Ribulose 1-phosphate (R12695, EC 2.7.1.51). Catalysed by L-fuculokinase: UM146_02550.
* D-Ribulose 1-phosphate <=> Glycerone phosphate + Glycolaldehyde (R12696, EC 4.1.2.17). Catalysed by L-fuculose-phosphate aldolase: UM146_02565.
* L-Arabinose <=> L-Ribulose (R01761, EC 5.3.1.4). Catalysed by L-arabinose isomerase: UM146_23095.
* L-Ribulose <=> L-Ribulose 5-phosphate. ATP + L-Ribulose <=> ADP + L-Ribulose 5-phosphate (R02439, EC 2.7.1.16). Catalysed by L-ribulokinase: UM146_23100.
* L-Ribulose 5-phosphate <=> L-Xylulose 5-phosphate (R03244, EC 5.1.3.22). Catalysed by L-ribulose-5-phosphate 3-epimerase: UM146_21225, UM146_18090.
* L-Ribulose 5-phosphate <=> D-Xylulose 5-phosphate (R05850, EC 5.1.3.4). Catalysed by L-ribulose-5-phosphate 4-epimerase: sgaE (UM146_21230), araD (UM146_23090), sgbE (UM146_18095).

Name of this pathway: Pentose and glucuronate interconversions - Escherichia coli UM146
KEGG pathway elu00040
Class: Metabolism > Carbohydrate metabolism

Modules complete in this genome
* Glucuronate degradation, glucuronate => pyruvate + glyceraldehyde-3P (M00061)
* Galacturonate degradation, bacteria, galacturonate => pyruvate + glyceraldehyde-3P (M00631)
